One subsystem of Path2Models BMID000000142669, a genome-scale metabolic model of Chamaesiphon minutus PCC 6605: 23 reactions and 25 genes.
The model assigns no subsystems; reactions are grouped by the KEGG pathway of their KEGG reaction, so a group may be only a fragment of its pathway. Arrows are two-way because the pipeline did not curate directions.

1. 10-Formyltetrahydrofolate:L-methionyl-tRNA N-formyltransferase, EC 2.1.2.9
   (6S)-5,6,7,8-tetrahydrofolate + N-formylmethionyl-tRNA(fMet) <=> 10-formyltetrahydrofolate(2-) + Met-tRNA(Met)  (intracellular)
   Genes: Cha6605_5360

2. L-Methionine:tRNAMet ligase (AMP-forming), EC 6.1.1.10
   H(+) + diphosphate(3-) + AMP + Met-tRNA(Met) <=> ATP + L-methionine zwitterion + tRNA(Met)  (intracellular)
   Genes: Cha6605_0276

3. L-Cysteine:tRNA(Cys) ligase (AMP-forming), EC 6.1.1.16
   H(+) + ATP + L-cysteine zwitterion + tRNA(Cys) <=> diphosphate(3-) + AMP + L-cysteinyl-tRNA(Cys)  (intracellular)
   Genes: Cha6605_3469

4. L-glutamate:tRNA(Glu) ligase (AMP-forming), EC 6.1.1.17, 6.1.1.24
   ATP + L-glutamate + tRNA(Glu) <=> diphosphate(3-) + AMP + L-glutamyl-tRNA(Glu)  (intracellular)
   Genes: Cha6605_4931

5. Glu-tRNA(Gln):L-glutamine amido-ligase(ADP-forming), EC 6.3.5.7
   H2O + ATP + L-glutamine zwitterion + L-glutamyl-tRNA(Glu) <=> 2 H(+) + ADP + L-glutamate + Gln-tRNA(Gln) + phosphate  (intracellular)
   Genes: Cha6605_0467 or Cha6605_2942 or Cha6605_4003

6. Asp-tRNA(Asn):L-glutamine amido-ligase (ADP-forming), EC 6.3.5.6
   H2O + ATP + L-glutamine zwitterion + L-aspartyl-tRNA(Asn) <=> 2 H(+) + ADP + L-glutamate + Asn-tRNA(Asn) + phosphate  (intracellular)
   Genes: Cha6605_0467 or Cha6605_2942 or Cha6605_4003

7. L-Asparagine:tRNA(Asn) ligase (AMP-forming), EC 6.1.1.22
   H(+) + diphosphate(3-) + AMP + Asn-tRNA(Asn) <=> L-asparagine zwitterion + ATP + tRNA(Asn)  (intracellular)
   Genes: Cha6605_5546

8. L-Isoleucine:tRNA(Ile) ligase (AMP-forming), EC 6.1.1.5
   H(+) + diphosphate(3-) + AMP + L-isoleucyl-tRNA(Ile) <=> L-isoleucine zwitterion + ATP + tRNA(Ile)  (intracellular)
   Genes: Cha6605_4961

9. L-Histidine:tRNA(His) ligase (AMP-forming), EC 6.1.1.21
   H(+) + diphosphate(3-) + AMP + L-histidyl-tRNA(His) <=> L-histidine zwitterion + ATP + tRNA(His)  (intracellular)
   Genes: Cha6605_0731

10. L-Phenylalanine:tRNA(Ala) ligase (AMP-forming), EC 6.1.1.20
   H(+) + diphosphate(3-) + AMP + L-phenylalanyl-tRNA(Phe) <=> ATP + tRNA(Phe) + L-phenylalanine  (intracellular)
   Genes: Cha6605_3733 or Cha6605_4610

11. L-Arginine:tRNA(Arg) ligase (AMP-forming), EC 6.1.1.19
   2 H(+) + diphosphate(3-) + AMP + Arg-tRNA(Arg) <=> ATP + L-argininium(1+) + tRNA(Arg)  (intracellular)
   Genes: Cha6605_4510

12. glycine:tRNA(Gly) ligase (AMP-forming), EC 6.1.1.14
   H(+) + diphosphate(3-) + AMP + glycyl-tRNA(Gly) <=> glycine + ATP + tRNA(Gly)  (intracellular)
   Genes: Cha6605_4042 or Cha6605_5318

13. L-Aspartate:tRNA(Asp) ligase (AMP-forming), EC 6.1.1.12, 6.1.1.23
   ATP + L-aspartate(1-) + tRNA(Asp) <=> diphosphate(3-) + AMP + L-aspartyl-tRNA(Asn)  (intracellular)
   Genes: Cha6605_5796

14. L-Serine:tRNA(Ser) ligase (AMP-forming), EC 6.1.1.11
   H(+) + diphosphate(3-) + AMP + L-seryl-tRNA(Ser) <=> ATP + L-serine + tRNA(Ser)  (intracellular)
   Genes: Cha6605_5077

15. L-serine:tRNASec ligase (AMP-forming), EC 6.1.1.11
   H(+) + ATP + L-serine + tRNA(Sec) <=> diphosphate(3-) + AMP + L-seryl-tRNA(Sec)  (intracellular)
   Genes: Cha6605_5077

16. L-Valine:tRNAVal ligase (AMP-forming), EC 6.1.1.9
   H(+) + diphosphate(3-) + AMP + L-valyl-tRNA(Val) <=> L-valine zwitterion + ATP + tRNA(Val)  (intracellular)
   Genes: Cha6605_0741

17. L-Alanine:tRNA(Ala) ligase (AMP-forming), EC 6.1.1.7
   H(+) + diphosphate(3-) + AMP + Ala-tRNA(Ala) <=> ATP + L-alanine zwitterion + tRNA(Ala)  (intracellular)
   Genes: Cha6605_2508

18. L-Lysine:tRNALys ligase (AMP-forming), EC 6.1.1.6
   H(+) + ATP + L-lysinium(1+) + MNXM95609 <=> diphosphate(3-) + AMP + L-lysyl-tRNA(Lys)  (intracellular)
   Genes: Cha6605_3401

19. L-Leucine:tRNA(Leu) ligase (AMP-forming), EC 6.1.1.4
   H(+) + diphosphate(3-) + AMP + Leu-tRNA(Leu) <=> L-leucine zwitterion + ATP + tRNA(Leu)  (intracellular)
   Genes: Cha6605_3873

20. L-Threonine:tRNA(Thr) ligase (AMP-forming), EC 6.1.1.3
   H(+) + diphosphate(3-) + AMP + L-threonyl-tRNA(Thr) <=> L-threonine zwitterion + ATP + tRNA(Thr)  (intracellular)
   Genes: Cha6605_5483

21. L-Tryptophan -tRNA(Trp) ligase (AMP-forming), EC 6.1.1.2
   H(+) + diphosphate(3-) + AMP + L-tryptophyl-tRNA(Trp) <=> ATP + tRNA(Trp) + L-tryptophan zwitterion  (intracellular)
   Genes: Cha6605_4363

22. L-Tyrosine:tRNA(Tyr) ligase (AMP-forming), EC 6.1.1.1
   H(+) + diphosphate(3-) + AMP + L-tyrosyl-tRNA(Tyr) <=> ATP + L-tyrosine zwitterion + tRNA(Tyr)  (intracellular)
   Genes: Cha6605_0344

23. L-proline:tRNA(Pro) ligase (AMP-forming), EC 6.1.1.15
   H(+) + diphosphate(3-) + AMP + L-prolyl-tRNA(Pro) <=> L-proline + ATP + tRNA(Pro)  (intracellular)
   Genes: Cha6605_4391

Subsystem: Aminoacyl-tRNA biosynthesis